test_model (matthiaskoenig/cy2fluxviz): tRNA Charging
Organism: Escherichia coli str. K-12 substr. MG1655
20 reactions and 22 genes.

- ATP + L-Alanine + tRNA(Ala) → AMP + Diphosphate + L-Alanyl-tRNA(Ala) in the cytoplasm. Alanyl-tRNA synthetase (EC 6.1.1.7), encoded by alaS [b2697].
- ATP + L-Arginine + tRNA(Arg) → AMP + Diphosphate + L-Arginyl-tRNA(Arg) in the cytoplasm. Arginyl-tRNA synthetase (EC 6.1.1.19), encoded by argS [b1876].
- ATP + L-Asparagine + tRNA(Asn) → AMP + Diphosphate + L-Asparaginyl-tRNA(Asn) in the cytoplasm. Asparaginyl-tRNA synthetase (EC 6.1.1.22), encoded by asnS [b0930].
- ATP + L-Aspartate + tRNA(Asp) → AMP + Diphosphate + L-Aspartyl-tRNA(Asp) in the cytoplasm. Aspartyl-tRNA synthetase (EC 6.1.1.12, 6.1.1.23), encoded by aspS [b1866].
- ATP + L-Cysteine + tRNA(Cys) → AMP + Diphosphate + L-Cysteinyl-tRNA(Cys) in the cytoplasm. Cysteinyl-tRNA synthetase (EC 6.1.1.15, 6.1.1.16), encoded by cysS [b0526].
- ATP + L-Glutamine + tRNA(Gln) → AMP + Diphosphate + L-Glutaminyl-tRNA(Gln) in the cytoplasm. Glutaminyl-tRNA synthetase (EC 6.1.1.18), encoded by glnS [b0680].
- ATP + Glycine + tRNA(Gly) → AMP + Diphosphate + Glycyl-tRNA(Gly) in the cytoplasm. Glycyl-tRNA synthetase (EC 6.1.1.14), encoded by glyS [b3559] and glyQ [b3560].
- ATP + L-Histidine + tRNA(His) → AMP + Diphosphate + L-Histidyl-tRNA(His) in the cytoplasm. Histidyl-tRNA synthetase (EC 6.1.1.21), encoded by hisS [b2514].
- ATP + L-Isoleucine + tRNA(Ile) → AMP + Diphosphate + L-Isoleucyl-tRNA(Ile) in the cytoplasm. Isoleucyl-tRNA synthetase (EC 6.1.1.5), encoded by ileS [b0026].
- ATP + L-Leucine + tRNA(Leu) → AMP + Diphosphate + L-Leucyl-tRNA(Leu) in the cytoplasm. Leucyl-tRNA synthetase (EC 6.1.1.4), encoded by leuS [b0642].
- ATP + L-Lysine + tRNA(Lys) → AMP + Diphosphate + L-Lysine-tRNA (Lys) in the cytoplasm. Lysyl-tRNA synthetase (EC 6.1.1.6), encoded by (lysU [b4129]) or (lysS [b2890]).
- ATP + L-Methionine + tRNA(Met) → AMP + Diphosphate + L-Methionyl-tRNA (Met) in the cytoplasm. Methionyl-tRNA synthetase (EC 6.1.1.10), encoded by metG [b2114].
- 10-Formyltetrahydrofolate + L-Methionyl-tRNA (Met) → H+ + 5,6,7,8-Tetrahydrofolate + N-Formylmethionyl-tRNA in the cytoplasm. Methionyl-tRNA formyltransferase (EC 2.1.2.9), encoded by fmt [b3288].
- ATP + L-Phenylalanine + tRNA(Phe) → AMP + Diphosphate + L-Phenylalanyl-tRNA(Phe) in the cytoplasm. Phenylalanyl-tRNA synthetase (EC 6.1.1.20), encoded by pheS [b1714] and pheT [b1713].
- ATP + L-Proline + tRNA(Pro) → AMP + Diphosphate + L-Prolyl-tRNA(Pro) in the cytoplasm. Prolyl-tRNA synthetase (EC 6.1.1.15), encoded by proS [b0194].
- ATP + L-Serine + tRNA(Ser) → AMP + Diphosphate + L-Seryl-tRNA(Ser) in the cytoplasm. Seryl-tRNA synthetase (EC 6.1.1.11), encoded by serS [b0893].
- ATP + L-Serine + tRNA(SeCys) → AMP + Diphosphate + L-Seryl-tRNA(Sec) in the cytoplasm. Seryl-tRNA synthetase (selenocystein) (EC 6.1.1.11), encoded by serS [b0893].
- Selenophosphate + L-Seryl-tRNA(Sec) → H+ + Phosphate + L-Selenocysteinyl-tRNA(Sec) in the cytoplasm. selenocysteine synthase (EC 2.9.1.1), encoded by selA [b3591].
- ATP + L-Threonine + tRNA(Thr) → AMP + Diphosphate + L-Threonyl-tRNA(Thr) in the cytoplasm. Threonyl-tRNA synthetase (EC 6.1.1.3), encoded by thrS [b1719].
- ATP + L-Tryptophan + tRNA(Trp) → AMP + Diphosphate + L-Tryptophanyl-tRNA(Trp) in the cytoplasm. Tryptophanyl-tRNA synthetase (EC 6.1.1.2), encoded by trpS [b3384].

Genes: alaS, argS, asnS, aspS, cysS, fmt, glnS, glyS, glyQ, hisS, ileS, leuS, lysU, lysS, metG, pheS, pheT, proS, selA, serS, thrS, trpS